One subsystem of AGORA2 Salmonella enterica subsp enterica serovar Agona str SH10GFN094, a genome-scale metabolic model of Salmonella enterica subsp enterica serovar Agona str SH10GFN094, version 2.01: 4 reactions and 4 genes.

1. NADH:hydroxylamine oxidoreductase
   H2O + NAD+ + Ammonium <=> 2 H+ + Hydroxylamine + NADH  (cytosol)
   Genes: WP_000458785.1 or F515_RS25255

2. nitric oxide dioxygenase, EC 1.14.12.17
   NADH + 2 Nitric oxide + 2 O2 => H+ + NAD+ + 2 Nitrate  (cytosol)
   Genes: 1262654.4.3010_88.peg

3. nitric oxide dioxygenase, EC 1.14.12.17
   NADPH + 2 Nitric oxide + 2 O2 => H+ + NADP+ + 2 Nitrate  (cytosol)
   Genes: 1262654.4.3010_88.peg

4. Ureidoglycolate hydrolase, EC 3.5.3.19
   H2O + 2 H+ + (-)-Ureidoglycolate => CO2 + glyoxylate + 2 Ammonium  (cytosol)
   Genes: F515_RS32530

Genes: WP_000458785.1, F515_RS25255, 1262654.4.3010_88.peg, F515_RS32530

Subsystem: Nitrogen metabolism